Lysine metabolism in Anaerostipes caccae DSM 14662
Subsystem of AGORA2 Anaerostipes caccae DSM 14662, a genome-scale metabolic model of Anaerostipes caccae DSM 14662, version 2.01. It holds 10 reactions and 14 genes.

reaction | equation | compartment | EC | gene rule | PMID
4-hydroxy-tetrahydrodipicolinate synthase | L-Aspartate 4-semialdehyde + Pyruvate <=> 4-hydroxy-tetrahydrodipicolinate + H2O + H+ | cytosol | - | 411490.6.161.peg or 411490.6.2414.peg | -
4-hydroxy-tetrahydrodipicolinate reductase | 4-hydroxy-tetrahydrodipicolinate + H+ + NADH <=> H2O + NAD+ + 2,3,4,5-Tetrahydrodipicolinate | cytosol | - | 411490.6.160.peg | -
L,L-diaminopimelate aminotransferase | LL-2,6-Diaminoheptanedioate + 2-Oxoglutarate <=> L-glutamate + H2O + H+ + 2,3,4,5-Tetrahydrodipicolinate | cytosol | 2.6.1.83 | 411490.6.peg.120 | -
Acetyl-L,L-diaminopimelate aminotransferase | 2-Oxoglutarate + N6-Acetyl-LL-2,6-diaminoheptanedioate <=> N Acetyl L 2 amino 6 oxopimelate + L-glutamate | cytosol | 2.6.1.- | 411490.6.1398.peg or 411490.6.1399.peg or 411490.6.964.peg | -
N-acetyl-L,L-diaminopimelate deacetylase | H2O + N6-Acetyl-LL-2,6-diaminoheptanedioate <=> LL-2,6-Diaminoheptanedioate + Acetate | cytosol | 3.5.1.47 | 411490.6.1877_17.peg | -
diaminopimelate epimerase | LL-2,6-Diaminoheptanedioate <=> meso-2,6-Diaminoheptanedioate | cytosol | 5.1.1.7 | 411490.6.67.peg | -
dihydrodipicolinate synthase | L-Aspartate 4-semialdehyde + Pyruvate => 2,3-Dihydrodipicolinate + 2 H2O + H+ | cytosol | 4.3.3.7 | 411490.6.peg.161 or 411490.6.peg.2414 | -
dihydrodipicolinate reductase (NADPH) | 2,3-Dihydrodipicolinate + H+ + NADPH => NADP+ + 2,3,4,5-Tetrahydrodipicolinate | cytosol | 1.3.1.26 | 411490.6.peg.160 | -
L-2-Amino-6-oxopimelate conversion to 2,3,4,5-Tetrahydrodipicolinate (spontaneous) | L-2-Amino-6-oxopimelate => H2O + H+ + 2,3,4,5-Tetrahydrodipicolinate | cytosol | - | 411490.6.120_12.peg | -
lysine decarboxylase | H+ + L-lysine => 1,5-Diaminopentane + CO2 | cytosol | 4.1.1.18 | 411490.6.peg.2475 | -

Genes: 411490.6.peg.120, 411490.6.160.peg, 411490.6.161.peg, 411490.6.2414.peg, 411490.6.1398.peg, 411490.6.1399.peg, 411490.6.964.peg, 411490.6.1877_17.peg, 411490.6.67.peg, 411490.6.peg.160, 411490.6.peg.161, 411490.6.peg.2414, 411490.6.120_12.peg, 411490.6.peg.2475